Pyrimidine metabolism in an organism or community that the file does not name
Subsystem of CL_bin_12_pep (JianfengLiu1/Biohydrogen_GEMs_iMeta), a genome-scale metabolic model of an organism or community that the file does not name. It holds 6 reactions and 4 genes.
The model file names no subsystems; reactions are grouped by the subsystem or pathway that their identifiers have in BiGG, VMH, KEGG or MetaCyc, so a group may be only a fragment of its pathway.

1. DCMP deaminase (DCMPDA), EC 3.5.4.12
   DCMP + H2O + H+ => DUMP + Ammonium  (cytosol)
   Genes: CL_bin_12_GM001316

2. Thymidylate synthase (FAD dependent) (TMDS3), EC 2.1.1.148
   DUMP + H+ + 5,10-Methylenetetrahydrofolate + NADPH => DTMP + NADP+ + 5,6,7,8-Tetrahydrofolate  (cytosol)

3. Pyrimidine-nucleoside phosphorylase (cytosine) (PYNP1), EC 2.4.2.2
   Cytosine + Alpha-D-Ribose 1-phosphate <=> Cytidine + Phosphate  (cytosol)
   Genes: CL_bin_12_GM000574

4. ITP:cytidine 5'-phosphotransferase (ITCY), EC 2.7.1.48
   Cytidine + ITP => CMP + H+ + IDP  (cytosol)
   Genes: CL_bin_12_GM001421

5. Pyruvate kinase(5) (PYK5), EC 2.7.1.40
   H+ + IDP + Phosphoenolpyruvate => ITP + Pyruvate  (cytosol)
   Genes: CL_bin_12_GM001225

6. Uridine kinase (ITP:Uridine) (URIK3), EC 2.7.1.48
   ITP + Uridine => H+ + IDP + UMP  (cytosol)
   Genes: CL_bin_12_GM001421

Genes: CL_bin_12_GM001316, CL_bin_12_GM001421, CL_bin_12_GM001225, CL_bin_12_GM000574